# Microbial metabolism in diverse environments - Geobacillus sp. WCH70 (part 2 of 2)
KEGG pathway gwc01120
Organism: Geobacillus sp. WCH70 (Prokaryotes > Bacteria > Bacilli > Geobacillus)
Derived from the reference map by orthology, which does not show that the pathway is active here.

Further reactions:
Nitrate <=> Nitrite. Nitrate + Hydroquinone <=> Nitrite + Quinone + H2O (R09497, EC 1.7.5.1). Catalysed by nitrate reductase / nitrite oxidoreductase, alpha subunit: GWCH70_1531; nitrate reductase gamma subunit: GWCH70_1528.
Thiosulfate <=> Tetrathionate. 2 Thiosulfate + Decylubiquinone <=> Tetrathionate + Decylubiquinol (R07177, EC 1.8.5.2). Catalysed by thiosulfate dehydrogenase (quinone) large subunit: GWCH70_2056.
Acetaldehyde <=> Acetate. Acetaldehyde + NAD+ + H2O <=> Acetate + NADH + H+ (R00710, EC 1.2.1.3). Catalysed by aldehyde dehydrogenase (NAD+): GWCH70_0808.
Acetaldehyde <=> Acetate. Acetaldehyde + NADP+ + H2O <=> Acetate + NADPH + H+ (R00711, EC 1.2.1.-). Catalysed by aldehyde dehydrogenase: GWCH70_3145.
Glycolate <=> Glyoxylate. Glycolate + Oxygen <=> Glyoxylate + Hydrogen peroxide (R00475, EC 1.1.3.15). Catalysed by glycolate dehydrogenase FAD-linked subunit: GWCH70_1914; glycolate dehydrogenase FAD-binding subunit: GWCH70_1916; glycolate dehydrogenase iron-sulfur subunit: GWCH70_1915.
Glycolate <=> Glyoxylate. Glycolate + Acceptor <=> Glyoxylate + Reduced acceptor (R00476, EC 1.1.99.14). Catalysed by glycolate dehydrogenase FAD-linked subunit: GWCH70_1914; glycolate dehydrogenase FAD-binding subunit: GWCH70_1916; glycolate dehydrogenase iron-sulfur subunit: GWCH70_1915.
Glycolate <=> Glyoxylate. Glycolate + NAD+ <=> Glyoxylate + NADH + H+ (R00717, EC 1.1.1.26). Catalysed by glyoxylate reductase: GWCH70_2897.
Succinate <=> Succinyl-CoA. Succinyl-CoA + Acetate <=> Acetyl-CoA + Succinate (R10343, EC 2.8.3.18). Catalysed by succinyl-CoA:acetate CoA-transferase: GWCH70_0438.
(S)-Malate <=> Glyoxylate. (S)-Malate + CoA <=> Acetyl-CoA + H2O + Glyoxylate (R00472, EC 2.3.3.9). Catalysed by malate synthase: GWCH70_1913.
Pyruvate <=> Phosphoenolpyruvate. ATP + Pyruvate <=> ADP + Phosphoenolpyruvate (R00200, EC 2.7.1.40). Catalysed by pyruvate kinase: GWCH70_2685.
Pyruvate <=> Acetyl-CoA. Pyruvate + CoA + NAD+ <=> Acetyl-CoA + CO2 + NADH + H+ (R00209, EC 1.2.1.104). Catalysed by pyruvate dehydrogenase E1 component subunit alpha: GWCH70_0952, GWCH70_3161; pyruvate dehydrogenase E1 component subunit beta: GWCH70_0953, GWCH70_3160; dihydrolipoyl dehydrogenase: GWCH70_0955, GWCH70_2306; pyruvate dehydrogenase E2 component (dihydrolipoyllysine-residue acetyltransferase): GWCH70_0954, GWCH70_3162.
Pyruvate <=> Acetyl-CoA. Acetyl-CoA + Formate <=> CoA + Pyruvate (R00212, EC 2.3.1.54). Catalysed by formate C-acetyltransferase: GWCH70_3390.
Succinate semialdehyde <=> Succinate. Succinate semialdehyde + NAD+ + H2O <=> Succinate + NADH + H+ (R00713, EC 1.2.1.16). Catalysed by succinate-semialdehyde dehydrogenase / glutarate-semialdehyde dehydrogenase: GWCH70_0380.
Succinate semialdehyde <=> Succinate. Succinate semialdehyde + NADP+ + H2O <=> Succinate + NADPH + H+ (R00714, EC 1.2.1.16, 1.2.1.79). Catalysed by succinate-semialdehyde dehydrogenase / glutarate-semialdehyde dehydrogenase: GWCH70_0380.
(S)-3-Hydroxybutanoyl-CoA <=> Acetoacetyl-CoA. (S)-3-Hydroxybutanoyl-CoA + NADP+ <=> Acetoacetyl-CoA + NADPH + H+ (R01976, EC 1.1.1.157). Catalysed by 3-hydroxybutyryl-CoA dehydrogenase: GWCH70_1229, GWCH70_3343.
L-Glutamate <=> L-Glutamine. 2 L-Glutamate + NADP+ <=> L-Glutamine + 2-Oxoglutarate + NADPH + H+ (R00114, EC 1.4.1.13). Catalysed by glutamate synthase (NADPH) large chain: GWCH70_0484, GWCH70_1346; glutamate synthase (NADPH) small chain: GWCH70_1347.
L-Glutamate <=> 2-Oxoglutarate. L-Glutamate + NAD+ + H2O <=> 2-Oxoglutarate + Ammonia + NADH + H+ (R00243, EC 1.4.1.2). Catalysed by glutamate dehydrogenase: GWCH70_0811, GWCH70_2183.
2-Oxoglutarate <=> Succinyl-CoA. 2-Oxoglutarate + CoA + NAD+ <=> Succinyl-CoA + CO2 + NADH + H+ (R08549, EC 1.2.1.105). Catalysed by 2-oxoglutarate dehydrogenase E1 component: GWCH70_0919; dihydrolipoyl dehydrogenase: GWCH70_0955, GWCH70_2306; 2-oxoglutarate dehydrogenase E2 component (dihydrolipoamide succinyltransferase): GWCH70_0920.
L-Glutamyl-tRNA(Glu) <=> (S)-4-Amino-5-oxopentanoate. L-Glutamyl-tRNA(Glu) + NADPH + H+ <=> (S)-4-Amino-5-oxopentanoate + tRNA(Glu) + NADP+ (R04109, EC 1.2.1.70). Catalysed by glutamyl-tRNA reductase: GWCH70_2582.
(S)-4-Amino-5-oxopentanoate <=> 5-Aminolevulinate. 5-Aminolevulinate <=> (S)-4-Amino-5-oxopentanoate (R02272, EC 5.4.3.8). Catalysed by glutamate-1-semialdehyde 2,1-aminomutase: GWCH70_0291, GWCH70_0485, GWCH70_2577.
5-Aminolevulinate <=> Porphobilinogen. 2 5-Aminolevulinate <=> Porphobilinogen + 2 H2O (R00036, EC 4.2.1.24). Catalysed by porphobilinogen synthase: GWCH70_2578.
Porphobilinogen <=> Hydroxymethylbilane. 4 Porphobilinogen + H2O <=> Hydroxymethylbilane + 4 Ammonia (R00084, EC 2.5.1.61). Catalysed by hydroxymethylbilane synthase: GWCH70_2580.
Hydroxymethylbilane <=> Uroporphyrinogen III. Hydroxymethylbilane <=> Uroporphyrinogen III + H2O (R03165, EC 4.2.1.75). Catalysed by uroporphyrinogen-III synthase: GWCH70_1526, GWCH70_2579.
Uroporphyrinogen III <=> Precorrin 2. 2 S-Adenosyl-L-methionine + Uroporphyrinogen III <=> 2 S-Adenosyl-L-homocysteine + Precorrin 2 (R03194, EC 2.1.1.107). Catalysed by uroporphyrin-III C-methyltransferase: GWCH70_0407, GWCH70_1562.
Isocitrate <=> Glyoxylate. Isocitrate <=> Succinate + Glyoxylate (R00479, EC 4.1.3.1). Catalysed by isocitrate/methylisocitrate lyase: GWCH70_0665.
3-Phospho-D-glycerate <=> 3-Phosphonooxypyruvate. 3-Phospho-D-glycerate + NAD+ <=> 3-Phosphonooxypyruvate + NADH + H+ (R01513, EC 1.1.1.95). Catalysed by D-3-phosphoglycerate dehydrogenase / 2-oxoglutarate reductase: GWCH70_2197.
Glycerone phosphate <=> Methylglyoxal. Glycerone phosphate <=> Methylglyoxal + Orthophosphate (R01016, EC 4.2.3.3). Catalysed by methylglyoxal synthase: GWCH70_2123.
D-Ribose 5-phosphate <=> 5-Phospho-alpha-D-ribose 1-diphosphate. ATP + D-Ribose 5-phosphate <=> AMP + 5-Phospho-alpha-D-ribose 1-diphosphate (R01049, EC 2.7.6.1). Catalysed by ribose-phosphate pyrophosphokinase: GWCH70_0046.
Glutaryl-CoA <=> Glutaconyl-1-CoA. Glutaryl-CoA + Acceptor <=> Glutaconyl-1-CoA + Reduced acceptor (R05579, EC 1.3.99.32). Catalysed by glutaryl-CoA dehydrogenase (non-decarboxylating): GWCH70_0441.
D-Lysine <=> 6-Amino-2-oxohexanoate. D-Lysine + 2-Oxo acid <=> 6-Amino-2-oxohexanoate + D-Amino acid (R02851, EC 2.6.1.21). Catalysed by D-alanine transaminase: GWCH70_0660.
L-Serine <=> O-Acetyl-L-serine. L-Serine + Acetyl-CoA <=> O-Acetyl-L-serine + CoA (R00586, EC 2.3.1.30). Catalysed by serine O-acetyltransferase: GWCH70_0089.
Hydrogen sulfide + O-Acetyl-L-serine <=> Acetate + L-Cysteine. O-Acetyl-L-serine + Hydrogen sulfide <=> L-Cysteine + Acetate (R00897, EC 2.5.1.47). Catalysed by cysteine synthase: GWCH70_0067, GWCH70_1922.
L-Serine <=> 5,10-Methylenetetrahydromethanopterin. L-Serine + 5,6,7,8-Tetrahydromethanopterin <=> 5,10-Methylenetetrahydromethanopterin + Glycine + H2O (R09099, EC 2.1.2.1). Catalysed by glycine hydroxymethyltransferase: GWCH70_3313.
2-Phospho-D-glycerate <=> 3-Phospho-D-glycerate (R01518, EC 5.4.2.11, 5.4.2.12). Catalysed by 2,3-bisphosphoglycerate-dependent phosphoglycerate mutase: GWCH70_1977; 2,3-bisphosphoglycerate-independent phosphoglycerate mutase: GWCH70_2959.
alpha-D-Glucose 6-phosphate <=> beta-D-Fructose 6-phosphate (R02740, EC 5.3.1.9). Catalysed by glucose-6-phosphate isomerase: GWCH70_2857.
Formate <=> CO2. Formate + NAD+ <=> H+ + CO2 + NADH (R00519, EC 1.17.1.9). Catalysed by formate dehydrogenase major subunit: GWCH70_0464.
D-Gluconic acid <=> 6-Phospho-D-gluconate. ATP + D-Gluconic acid <=> ADP + 6-Phospho-D-gluconate (R01737, EC 2.7.1.12). Catalysed by gluconokinase: GWCH70_1483.
L-Aspartate 4-semialdehyde <=> (2S,4S)-4-Hydroxy-2,3,4,5-tetrahydrodipicolinate. L-Aspartate 4-semialdehyde + Pyruvate <=> (2S,4S)-4-Hydroxy-2,3,4,5-tetrahydrodipicolinate + H2O (R10147, EC 4.3.3.7). Catalysed by 4-hydroxy-tetrahydrodipicolinate synthase: GWCH70_1170.
3-Hydroxypimeloyl-CoA <=> 3-Oxopimeloyl-CoA. 3-Hydroxypimeloyl-CoA + NAD+ <=> 3-Oxopimeloyl-CoA + NADH + H+ (R05305, EC 1.1.1.35). Catalysed by 3-hydroxyacyl-CoA dehydrogenase: GWCH70_2937.
3-Oxopimeloyl-CoA <=> Glutaryl-CoA. 3-Oxopimeloyl-CoA + CoA <=> Glutaryl-CoA + Acetyl-CoA (R05586, EC 2.3.1.16). Catalysed by acetyl-CoA acyltransferase: GWCH70_1230, GWCH70_2936.
Ammonia <=> L-Glutamine. ATP + L-Glutamate + Ammonia <=> ADP + Orthophosphate + L-Glutamine (R00253, EC 6.3.1.2). Catalysed by glutamine synthetase: GWCH70_1235.
Allantoate <=> (S)-Ureidoglycine. Allantoate + H2O <=> (S)-Ureidoglycine + Ammonia + CO2 (R02423, EC 3.5.3.9). Catalysed by allantoate deiminase: GWCH70_3176.
3'-Phosphoadenylyl sulfate <=> Adenylyl sulfate. 3'-Phosphoadenylyl sulfate + H2O <=> Adenylyl sulfate + Orthophosphate (R00508, EC 3.1.3.7). Catalysed by bifunctional oligoribonuclease and PAP phosphatase NrnA: GWCH70_2693.
O-Succinyl-L-homoserine + Hydrogen sulfide <=> L-Homocysteine + Succinate (R01288, EC 2.5.1.48). Catalysed by cystathionine gamma-synthase: GWCH70_0801.
Thiosulfate <=> Sulfite. Thiosulfate + Cyanide ion <=> Sulfite + Thiocyanate (R01931, EC 2.8.1.1). Catalysed by thiosulfate/3-mercaptopyruvate sulfurtransferase: GWCH70_1892.
D-Glucose 1-phosphate <=> UDP-glucose. UTP + D-Glucose 1-phosphate <=> Diphosphate + UDP-glucose (R00289, EC 2.7.7.9). Catalysed by UTP--glucose-1-phosphate uridylyltransferase: GWCH70_3268.
UDP-glucose <=> UDP-glucuronate. UDP-glucose + H2O + 2 NAD+ <=> UDP-glucuronate + 2 NADH + 2 H+ (R00286, EC 1.1.1.22). Catalysed by UDPglucose 6-dehydrogenase: GWCH70_3180.
Ethanol <=> Acetaldehyde. Ethanol + NAD+ <=> Acetaldehyde + NADH + H+ (R00754, EC 1.1.1.1). Catalysed by alcohol dehydrogenase, propanol-preferring: GWCH70_0885.
D-Fructose 1-phosphate <=> Glycerone phosphate. D-Fructose 1-phosphate <=> Glycerone phosphate + D-Glyceraldehyde (R02568, EC 4.1.2.13). Catalysed by fructose-bisphosphate aldolase, class II: GWCH70_3333.
beta-D-Glucose <=> beta-D-Glucose 6-phosphate. ATP + beta-D-Glucose <=> ADP + beta-D-Glucose 6-phosphate (R01600, EC 2.7.1.2). Catalysed by glucokinase: GWCH70_2378.
alpha-D-Glucose <=> alpha-D-Glucose 6-phosphate. ATP + alpha-D-Glucose <=> ADP + alpha-D-Glucose 6-phosphate (R01786, EC 2.7.1.2). Catalysed by glucokinase: GWCH70_2378.
D-Glucose 1-phosphate <=> alpha-D-Glucose 6-phosphate (R00959, EC 5.4.2.2). Catalysed by phosphoglucomutase: GWCH70_0528; phosphomannomutase / phosphoglucomutase: GWCH70_0362.
Butanal <=> Butanoyl-CoA. Butanal + CoA + NAD+ <=> Butanoyl-CoA + NADH + H+ (R01172, EC 1.2.1.10). Catalysed by acetaldehyde dehydrogenase (acetylating): GWCH70_0573.
Butanoyl-CoA <=> Crotonoyl-CoA. Butanoyl-CoA + FAD <=> FADH2 + Crotonoyl-CoA (R01175, EC 1.3.8.1). Catalysed by butyryl-CoA dehydrogenase: GWCH70_3341.
Benzoyl phosphate <=> Benzoate. Benzoyl phosphate + H2O <=> Benzoate + Orthophosphate (R01421, EC 3.6.1.7). Catalysed by acylphosphatase: GWCH70_0405.
L-Homoserine <=> O-Phospho-L-homoserine. ATP + L-Homoserine <=> ADP + O-Phospho-L-homoserine (R01771, EC 2.7.1.39). Catalysed by homoserine kinase: GWCH70_2894.
O-Phospho-L-homoserine <=> L-Threonine. O-Phospho-L-homoserine + H2O <=> L-Threonine + Orthophosphate (R01466, EC 4.2.3.1). Catalysed by threonine synthase: GWCH70_2895.
L-Homoserine <=> L-Aspartate 4-semialdehyde. L-Homoserine + NAD+ <=> L-Aspartate 4-semialdehyde + NADH + H+ (R01773, EC 1.1.1.3). Catalysed by homoserine dehydrogenase: GWCH70_2896.
L-Homoserine <=> L-Aspartate 4-semialdehyde. L-Homoserine + NADP+ <=> L-Aspartate 4-semialdehyde + NADPH + H+ (R01775, EC 1.1.1.3). Catalysed by homoserine dehydrogenase: GWCH70_2896.
L-Homoserine <=> O-Succinyl-L-homoserine. Succinyl-CoA + L-Homoserine <=> CoA + O-Succinyl-L-homoserine (R01777, EC 2.3.1.46). Catalysed by homoserine O-succinyltransferase/O-acetyltransferase: GWCH70_1567.
(S)-Lactate <=> Pyruvate. (S)-Lactate + NAD+ <=> Pyruvate + NADH + H+ (R00703, EC 1.1.1.27). Catalysed by L-lactate dehydrogenase: GWCH70_0489.
N-Succinyl-LL-2,6-diaminoheptanedioate <=> LL-2,6-Diaminoheptanedioate. N-Succinyl-LL-2,6-diaminoheptanedioate + H2O <=> Succinate + LL-2,6-Diaminoheptanedioate (R02734, EC 3.5.1.18). Catalysed by succinyl-diaminopimelate desuccinylase: GWCH70_2756.
LL-2,6-Diaminoheptanedioate <=> meso-2,6-Diaminoheptanedioate (R02735, EC 5.1.1.7). Catalysed by diaminopimelate epimerase: GWCH70_2888.
meso-2,6-Diaminoheptanedioate <=> L-Lysine. meso-2,6-Diaminoheptanedioate <=> L-Lysine + CO2 (R00451, EC 4.1.1.20). Catalysed by diaminopimelate decarboxylase: GWCH70_2242.
D-Fructose <=> D-Fructose 1-phosphate. Protein N(pi)-phospho-L-histidine + D-Fructose <=> Protein histidine + D-Fructose 1-phosphate (R03232, EC 2.7.1.202). Catalysed by fructose PTS system EIIBC or EIIC component: GWCH70_1512.
D-Allose 6-phosphate <=> D-Allulose 6-phosphate (R09030, EC 5.3.1.6). Catalysed by ribose 5-phosphate isomerase B: GWCH70_3315.
3-Hydroxy-3-(4-methylpent-3-en-1-yl)glutaryl-CoA <=> 7-Methyl-3-oxo-6-octenoyl-CoA. 3-Hydroxy-3-(4-methylpent-3-en-1-yl)glutaryl-CoA <=> 7-Methyl-3-oxo-6-octenoyl-CoA + Acetate (R08090, EC 4.1.3.4). Catalysed by hydroxymethylglutaryl-CoA lyase: GWCH70_1838.
7-Methyl-3-oxo-6-octenoyl-CoA <=> 5-Methylhex-4-enoyl-CoA + Acetyl-CoA. 7-Methyl-3-oxo-6-octenoyl-CoA + CoA <=> 5-Methylhex-4-enoyl-CoA + Acetyl-CoA (R08091, EC 2.3.1.16). Catalysed by acetyl-CoA acyltransferase: GWCH70_1230, GWCH70_2936.
5-Methyl-3-oxo-4-hexenoyl-CoA <=> 3-Methylcrotonyl-CoA. 5-Methyl-3-oxo-4-hexenoyl-CoA + CoA <=> 3-Methylcrotonyl-CoA + Acetyl-CoA (R08095, EC 2.3.1.16). Catalysed by acetyl-CoA acyltransferase: GWCH70_1230, GWCH70_2936.
O-Phospho-L-serine <=> 3-Phosphonooxypyruvate. O-Phospho-L-serine + 2-Oxoglutarate <=> 3-Phosphonooxypyruvate + L-Glutamate (R04173, EC 2.6.1.52). Catalysed by phosphoserine aminotransferase: GWCH70_0638.
2,3,4,5-Tetrahydrodipicolinate <=> (2S,4S)-4-Hydroxy-2,3,4,5-tetrahydrodipicolinate. 2,3,4,5-Tetrahydrodipicolinate + NAD+ + H2O <=> (2S,4S)-4-Hydroxy-2,3,4,5-tetrahydrodipicolinate + NADH + H+ (R04198, EC 1.17.1.8). Catalysed by 4-hydroxy-tetrahydrodipicolinate reductase: GWCH70_2124.
2,3,4,5-Tetrahydrodipicolinate <=> (2S,4S)-4-Hydroxy-2,3,4,5-tetrahydrodipicolinate. 2,3,4,5-Tetrahydrodipicolinate + NADP+ + H2O <=> (2S,4S)-4-Hydroxy-2,3,4,5-tetrahydrodipicolinate + NADPH + H+ (R04199, EC 1.17.1.8). Catalysed by 4-hydroxy-tetrahydrodipicolinate reductase: GWCH70_2124.
N-Succinyl-LL-2,6-diaminoheptanedioate <=> N-Succinyl-2-L-amino-6-oxoheptanedioate. N-Succinyl-LL-2,6-diaminoheptanedioate + 2-Oxoglutarate <=> N-Succinyl-2-L-amino-6-oxoheptanedioate + L-Glutamate (R04475, EC 2.6.1.17). Catalysed by acetylornithine/N-succinyldiaminopimelate aminotransferase: GWCH70_0739.
Chloroacetaldehyde <=> Chloroacetic acid. Chloroacetaldehyde + NAD+ + H2O <=> Chloroacetic acid + NADH + H+ (R05286, EC 1.2.1.3). Catalysed by aldehyde dehydrogenase (NAD+): GWCH70_0808.
trans-3-Chloro-2-propene-1-ol <=> trans-3-Chloroallyl aldehyde. trans-3-Chloro-2-propene-1-ol + NAD+ <=> trans-3-Chloroallyl aldehyde + NADH + H+ (R05233, EC 1.1.1.1). Catalysed by alcohol dehydrogenase, propanol-preferring: GWCH70_0885.
trans-3-Chloroallyl aldehyde <=> trans-3-Chloroacrylic acid. trans-3-Chloroallyl aldehyde + H2O <=> trans-3-Chloroacrylic acid + 2 H+ (R05237, EC 1.2.1.3). Catalysed by aldehyde dehydrogenase (NAD+): GWCH70_0808.
cis-3-Chloro-2-propene-1-ol <=> cis-3-Chloroallyl aldehyde. cis-3-Chloro-2-propene-1-ol + NAD+ <=> cis-3-Chloroallyl aldehyde + NADH + H+ (R05234, EC 1.1.1.1). Catalysed by alcohol dehydrogenase, propanol-preferring: GWCH70_0885.
cis-3-Chloroallyl aldehyde <=> cis-3-Chloroacrylic acid. cis-3-Chloroallyl aldehyde + H2O <=> cis-3-Chloroacrylic acid + 2 H+ (R05238, EC 1.2.1.3). Catalysed by aldehyde dehydrogenase (NAD+): GWCH70_0808.
Phenylacetaldehyde <=> Phenylacetic acid. Phenylacetaldehyde + NAD+ + H2O <=> Phenylacetic acid + NADH + H+ (R02536, EC 1.2.1.39). Catalysed by phenylacetaldehyde dehydrogenase: GWCH70_0886.
Benzoylacetyl-CoA <=> Benzoyl-CoA. Benzoylacetyl-CoA + CoA <=> Benzoyl-CoA + Acetyl-CoA (R05506, EC 2.3.1.16). Catalysed by acetyl-CoA acyltransferase: GWCH70_1230, GWCH70_2936.
1-Hydroxymethylnaphthalene <=> 1-Naphthaldehyde. 1-Hydroxymethylnaphthalene + NAD+ <=> 1-Naphthaldehyde + NADH + H+ (R06917, EC 1.1.1.1). Catalysed by alcohol dehydrogenase, propanol-preferring: GWCH70_0885.
(2-Naphthyl)methanol <=> 2-Naphthaldehyde. (2-Naphthyl)methanol + NAD+ <=> 2-Naphthaldehyde + NADH + H+ (R06927, EC 1.1.1.1). Catalysed by alcohol dehydrogenase, propanol-preferring: GWCH70_0885.
scyllo-Inositol <=> 2,4,6/3,5-Pentahydroxycyclohexanone. scyllo-Inositol + NADP+ <=> 2,4,6/3,5-Pentahydroxycyclohexanone + NADPH + H+ (R09954, EC 1.1.1.-). Catalysed by scyllo-inositol 2-dehydrogenase (NADP+): GWCH70_3164.
Methanesulfonic acid <=> Sulfite. Methanesulfonic acid + Reduced FMN + Oxygen <=> FMN + Sulfite + H2O + Formaldehyde (R10206, EC 1.14.14.34, 1.14.14.5). Catalysed by FMN reductase: GWCH70_2620; alkanesulfonate monooxygenase: GWCH70_2619.
3,24-Dioxocholest-4-en-26-oyl-CoA <=> 3-Oxochol-4-en-24-oyl-CoA. 3,24-Dioxocholest-4-en-26-oyl-CoA + CoA <=> 3-Oxochol-4-en-24-oyl-CoA + Propanoyl-CoA (R13467, EC 2.3.1.16). Catalysed by acetyl-CoA acyltransferase: GWCH70_1230, GWCH70_2936.
3,22-Dioxochol-4-en-24-oyl-CoA <=> 3-Oxopregnene-20-carboxyl-CoA. 3,22-Dioxochol-4-en-24-oyl-CoA + CoA <=> 3-Oxopregnene-20-carboxyl-CoA + Acetyl-CoA (R13471, EC 2.3.1.16). Catalysed by acetyl-CoA acyltransferase: GWCH70_1230, GWCH70_2936.
3-[(3aS,4S,5R,7aS)-5-Hydroxy-7a-methyl-1-oxooctahydro-1H-inden-4-yl]-3-oxopropanoyl-CoA <=> (3aS,4S,5R,7aS)-5-Hydroxy-7a-methyl-1-oxooctahydro-1H-indene-4-carboxyl-CoA + Acetyl-CoA. 3-[(3aS,4S,5R,7aS)-5-Hydroxy-7a-methyl-1-oxooctahydro-1H-inden-4-yl]-3-oxopropanoyl-CoA + CoA <=> (3aS,4S,5R,7aS)-5-Hydroxy-7a-methyl-1-oxooctahydro-1H-indene-4-carboxyl-CoA + Acetyl-CoA (R13479, EC 2.3.1.16). Catalysed by acetyl-CoA acyltransferase: GWCH70_1230, GWCH70_2936.
9-Carboxy-6-methyl-3,7-dioxononanoyl-CoA <=> 7-Carboxy-4-methyl-5-oxoheptanoyl-CoA. 9-Carboxy-6-methyl-3,7-dioxononanoyl-CoA + CoA <=> 7-Carboxy-4-methyl-5-oxoheptanoyl-CoA + Acetyl-CoA (R13483, EC 2.3.1.16). Catalysed by acetyl-CoA acyltransferase: GWCH70_1230, GWCH70_2936.

Modules complete in this genome:
Pentose phosphate pathway, non-oxidative phase, fructose-6P => ribose-5P (M00007)
Phosphate acetyltransferase-acetate kinase pathway, acetyl-CoA => acetate (M00579)

Related pathways:
Glycolysis / Gluconeogenesis; Citrate cycle (TCA cycle); Pentose phosphate pathway; Fructose and mannose metabolism; Ascorbate and aldarate metabolism; Purine metabolism; Glycine, serine and threonine metabolism; Lysine biosynthesis; Lysine degradation; Tyrosine metabolism; Phenylalanine metabolism; Benzoate degradation; Inositol phosphate metabolism; Pyruvate metabolism; Chloroalkane and chloroalkene degradation; Naphthalene degradation; Glyoxylate and dicarboxylate metabolism; Methane metabolism; Vitamin B6 metabolism; Nicotinate and nicotinamide metabolism; Pinene, camphor and geraniol degradation; Nitrogen metabolism; Sulfur metabolism
